m9-EX_fru_e:10.0-deletion_CraContext_Model (extrevaro/e-merlin): Pentose phosphate pathway
Organism: Escherichia coli str. K-12 substr. MG1655
12 reactions and 15 genes.
The model file names no subsystems; reactions are grouped by the subsystem or pathway that their identifiers have in BiGG, VMH, KEGG or MetaCyc, so a group may be only a fragment of its pathway.

1. Glucose 6-phosphate dehydrogenase (G6PDH2r), EC 1.1.1.363, 1.1.1.49
   D-Glucose 6-phosphate + Nicotinamide adenine dinucleotide phosphate ⇌ 6-phospho-D-glucono-1,5-lactone + H+ + Nicotinamide adenine dinucleotide phosphate - reduced  (cytosol)
   Genes: zwf

2. 6-phosphogluconolactonase (PGL), EC 3.1.1.31
   6-phospho-D-glucono-1,5-lactone + H2O → 6-Phospho-D-gluconate + H+  (cytosol)
   Genes: pgl

3. 6-phosphogluconate dehydratase (EDD), EC 4.2.1.12
   6-Phospho-D-gluconate → 2-Dehydro-3-deoxy-D-gluconate 6-phosphate + H2O  (cytosol)
   Genes: edd

4. 2-dehydro-3-deoxy-phosphogluconate aldolase (EDA), EC 4.1.2.14, 4.1.2.55
   2-Dehydro-3-deoxy-D-gluconate 6-phosphate → Glyceraldehyde 3-phosphate + Pyruvate  (cytosol)
   Genes: eda

5. Transketolase (TKT1), EC 2.2.1.1
   Alpha-D-Ribose 5-phosphate + D-Xylulose 5-phosphate ⇌ Glyceraldehyde 3-phosphate + Sedoheptulose 7-phosphate  (cytosol)
   Genes: tktB or tktA

6. Transketolase (TKT2), EC 2.2.1.1
   D-Erythrose 4-phosphate + D-Xylulose 5-phosphate ⇌ D-Fructose 6-phosphate + Glyceraldehyde 3-phosphate  (cytosol)
   Genes: tktB or tktA

7. Transaldolase (TALA), EC 2.2.1.2
   Glyceraldehyde 3-phosphate + Sedoheptulose 7-phosphate ⇌ D-Erythrose 4-phosphate + D-Fructose 6-phosphate  (cytosol)
   Genes: talB or talA

8. Sedoheptulose 1,7-bisphosphate D-glyceraldehyde-3-phosphate-lyase (FBA3), EC 4.1.2, 4.1.2.13
   Sedoheptulose 1,7-bisphosphate ⇌ Dihydroxyacetone phosphate + D-Erythrose 4-phosphate  (cytosol)
   Genes: fbaA

9. Phosphofructokinase (s7p) (PFK_3), EC 2.7.1, 2.7.1.11
   ATP C10H12N5O13P3 + Sedoheptulose 7-phosphate → ADP C10H12N5O10P2 + H+ + Sedoheptulose 1,7-bisphosphate  (cytosol)
   Genes: pfkA

10. Phosphogluconate dehydrogenase (GND), EC 1.1.1.351, 1.1.1.44
   6-Phospho-D-gluconate + Nicotinamide adenine dinucleotide phosphate → CO2 + Nicotinamide adenine dinucleotide phosphate - reduced + D-Ribulose 5-phosphate  (cytosol)
   Genes: gnd

11. Ribulose 5-phosphate 3-epimerase (RPE), EC 5.1.3.1
   D-Ribulose 5-phosphate ⇌ D-Xylulose 5-phosphate  (cytosol)
   Genes: rpe or sgcE

12. Ribose-5-phosphate isomerase (RPI), EC 5.3.1.6
   Alpha-D-Ribose 5-phosphate ⇌ D-Ribulose 5-phosphate  (cytosol)
   Genes: rpiA or rpiB